One subsystem of Gut microbiome atlas model msp_0110, a genome-scale metabolic model of Bilophila wadsworthia (metagenomic species pangenome msp_0110): 10 reactions.
The model file names no subsystems; reactions are grouped by the subsystem or pathway that their identifiers have in BiGG, VMH, KEGG or MetaCyc, so a group may be only a fragment of its pathway.

1. acetaldehyde:NAD+ oxidoreductase (CoA-acetylating), EC 1.2.1.10
   NAD + CoA + Acetaldehyde => NADH + Acetyl-CoA + H+  (cytosol)

2. L-Phenylalanine:2-oxoglutarate aminotransferase, EC 2.6.1.1, 2.6.1.1, 2.6.1.9, 2.6.1.5, 2.6.1.57, 2.6.1.58, 2.6.1.9
   2-Oxoglutarate + L-Phenylalanine <=> L-Glutamate + Phenylpyruvate  (cytosol)

3. D-Phenylalanine:2-oxoglutarate aminotransferase, EC 2.6.1.21
   2-Oxoglutarate + D-Phenylalanine <=> Phenylpyruvate + D-Glutamate  (cytosol)

4. 4-hydroxy-2-oxopentanoate pyruvate-lyase, EC 4.1.3.39
   Pyruvate + Acetaldehyde <=> 4-Hydroxy-2-oxovalerate  (cytosol)

5. S-Adenosyl-L-methionine:caffeoyl-CoA 3-O-methyltransferase, EC 2.1.1.104
   S-Adenosyl-L-methionine + Caffeoyl-CoA => S-Adenosyl-homocysteine + H+ + Feruloyl-CoA  (cytosol)

6. Phenylpropanoate:NAD+ delta2-oxidoreductase, EC 1.3.1.31
   NADH + H+ + (E)-Cinnamate => NAD + Phenylpropanoate  (cytosol)

7. 2-phenylacetamide amidohydrolase, EC 3.5.1.4
   H2O + H+ + 2-Phenylacetamide <=> NH3 + PACT  (cytosol)

8. Phenylacetate:CoA ligase, EC 6.2.1.30
   ATP + CoA + PACT => PPi + AMP + Phenylacetyl-CoA  (cytosol)

9. Phenethylamine:oxygen oxidoreductase (deaminating), EC 1.4.3.21, 1.4.3.4, 1.4.3.6
   H2O + O2 + Phenethylamine => NH3 + H2O2 + alpha-Tolualdehyde  (cytosol)

10. (S)-3-hydroxyacyl-CoA:NAD+ oxidoreductase, EC 1.1.1.35
   NADH + H+ + 3-Oxoadipyl-CoA => NAD + (3S)-3-Hydroxyadipyl-CoA  (cytosol)

Subsystem: Phenylalanine metabolism